Path2Models BMID000000141356: Benzoxazinoid biosynthesis
Organism: Zymomonas mobilis subsp. pomaceae (strain ATCC 29192 / JCM 10191 / NBRC 13757 / NCIMB 11200 / NRRL B-4491)
1 reaction and 1 gene.
The model assigns no subsystems; reactions are grouped by the KEGG pathway of their KEGG reaction, so a group may be only a fragment of its pathway. Arrows are two-way because the pipeline did not curate directions.

1. (1S,2R)-1-C-(indol-3-yl)glycerol 3-phosphate D-glyceraldehyde-3-phosphate-lyase, EC 4.1.2.8, 4.2.1.20
   indole + D-glyceraldehyde 3-phosphate <-> (1S,2R)-1-C-(indol-3-yl)glycerol 3-phosphate(2-)  (intracellular)
   Genes: Zymop_0635
   KEGG R02340